AGORA2 Sarcina nov ERR2230149: Galactose metabolism
Organism: Sarcina nov ERR2230149
6 reactions and 14 genes.

1. UTP-Glucose-1-Phosphate Uridylyltransferase, EC 2.7.7.9
   D-Glucose 1-phosphate + H+ + UTP ⇌ Diphosphate + UDPglucose  (cytosol)
   Genes: ERR2230149.contigs.RAST.CDS.684 or ERR2230149.contigs.RAST.CDS.1187 or ERR2230149.contigs.RAST.CDS.680
   MetaNetX MNXR69105

2. UDPglucose 4-Epimerase, EC 5.1.3.2
   UDPglucose ⇌ UDP-D-galactose(2-)  (cytosol)
   Genes: ERR2230149.contigs.RAST.CDS.683 or ERR2230149.contigs.RAST.CDS.1069 or ERR2230149.contigs.RAST.CDS.1933
   KEGG R00291; MetaNetX MNXR105057

3. Galactose-1-Phosphate Uridylyltransferase, EC 2.7.7.10, 2.7.7.64
   D-galactopyranose 1-phosphate + H+ + UTP ⇌ Diphosphate + UDP-D-galactose(2-)  (cytosol)
   Genes: ERR2230149.contigs.RAST.CDS.2129
   Rhea 14212; KEGG R00502; MetaNetX MNXR100014

4. b-galactosidase, EC 3.2.1.23
   H2O + Lactose → D-Galactose + D-glucose  (cytosol)
   Genes: ERR2230149.contigs.RAST.CDS.639 or ERR2230149.contigs.RAST.CDS.1354 or ERR2230149.contigs.RAST.CDS.2048 or ERR2230149.contigs.RAST.CDS.1413 or ERR2230149.contigs.RAST.CDS.1771
   MetaNetX MNXR93705

5. Galactokinase, EC 2.7.1.6
   ATP + D-Galactose → ADP + D-galactopyranose 1-phosphate + H+  (cytosol)
   Genes: ERR2230149.contigs.RAST.CDS.2128
   MetaNetX MNXR32659

6. Tagatose-bisphosphate aldolase, EC 4.1.2.40
   D-Tagatose 1,6-biphosphate ⇌ Dihydroxyacetone phosphate + Glyceraldehyde 3-phosphate  (cytosol)
   Genes: ERR2230149.contigs.RAST.CDS.205
   MetaNetX MNXR51075